# One carbon pool by folate - Shewanella baltica OS678
KEGG pathway sbt00670
Organism: Shewanella baltica OS678 (Prokaryotes > Bacteria > other Gammaproteobacteria > Shewanella)
The steps and any description are KEGG's general ones. This genome's genes are matched to them by orthology.
Class: Metabolism > Metabolism of cofactors and vitamins

## C1-unit interconversion, prokaryotes (module M00140, complete in this genome)
1. Tetrahydrofolate <=> 5,10-Methylenetetrahydrofolate. 5,10-Methylenetetrahydrofolate + Glycine + H2O <=> Tetrahydrofolate + L-Serine (R00945, EC 2.1.2.1). Catalysed by glycine hydroxymethyltransferase: Sbal678_3312.
2. 5,10-Methylenetetrahydrofolate <=> 5,10-Methenyltetrahydrofolate. 5,10-Methylenetetrahydrofolate + NADP+ <=> 5,10-Methenyltetrahydrofolate + NADPH (R01220, EC 1.5.1.5). Catalysed by methylenetetrahydrofolate dehydrogenase (NADP+) / methenyltetrahydrofolate cyclohydrolase: Sbal678_1665.
3. 5,10-Methenyltetrahydrofolate <=> 10-Formyltetrahydrofolate. 5,10-Methenyltetrahydrofolate + H2O <=> 10-Formyltetrahydrofolate + H+ (R01655, EC 3.5.4.9). Catalysed by methylenetetrahydrofolate dehydrogenase (NADP+) / methenyltetrahydrofolate cyclohydrolase: Sbal678_1665.
4. 10-Formyltetrahydrofolate <=> Tetrahydrofolate. Tetrahydrofolate + Formate + ATP <=> ADP + Orthophosphate + 10-Formyltetrahydrofolate (R00943, EC 6.3.4.3). Catalysed by formate--tetrahydrofolate ligase: Sbal678_3961.

## Further reactions
  5-Methyltetrahydrofolate <=> Tetrahydrofolate. 5-Methyltetrahydrofolate + L-Homocysteine <=> Tetrahydrofolate + L-Methionine (R00946, EC 2.1.1.13). Catalysed by 5-methyltetrahydrofolate--homocysteine methyltransferase: Sbal678_1033.
  Tetrahydrofolate <=> 5,10-Methylenetetrahydrofolate. [Protein]-S8-aminomethyldihydrolipoyllysine + Tetrahydrofolate <=> Dihydrolipoylprotein + 5,10-Methylenetetrahydrofolate + Ammonia (R04125, EC 2.1.2.10). Catalysed by glycine cleavage system T protein (aminomethyltransferase): Sbal678_3831.
  5,10-Methylenetetrahydrofolate <=> Dihydrofolate. dUMP + 5,10-Methylenetetrahydrofolate <=> Dihydrofolate + dTMP (R02101, EC 2.1.1.45). Catalysed by thymidylate synthase: Sbal678_1295.
  Dihydrofolate <=> Tetrahydrofolate. Tetrahydrofolate + NAD+ <=> Dihydrofolate + NADH + H+ (R00936, EC 1.5.1.3). Catalysed by dihydrofolate reductase: Sbal678_1101; dihydromonapterin reductase / dihydrofolate reductase: Sbal678_3837.
  Dihydrofolate <=> Tetrahydrofolate. Tetrahydrofolate + NADP+ <=> Dihydrofolate + NADPH + H+ (R00939, EC 1.5.1.3). Catalysed by dihydrofolate reductase: Sbal678_1101; dihydromonapterin reductase / dihydrofolate reductase: Sbal678_3837.
  5,10-Methylenetetrahydrofolate => 5-Methyltetrahydrofolate. 5-Methyltetrahydrofolate + NAD+ <=> 5,10-Methylenetetrahydrofolate + NADH + H+ (R07168, EC 1.5.1.54). Catalysed by methylenetetrahydrofolate reductase (NADH): Sbal678_0570.
  5,10-Methenyltetrahydrofolate => Folinic acid. Folinic acid <=> 5,10-Methenyltetrahydrofolate + H2O (R02300, EC 2.1.2.10). Catalysed by glycine cleavage system T protein (aminomethyltransferase): Sbal678_3831.
  Folinic acid => 5,10-Methenyltetrahydrofolate. ATP + Folinic acid + H+ <=> ADP + Orthophosphate + 5,10-Methenyltetrahydrofolate (R02301, EC 6.3.3.2). Catalysed by 5-formyltetrahydrofolate cyclo-ligase: Sbal678_3836.
  5,10-Methenyltetrahydrofolate => Tetrahydrofolate. 5'-Phosphoribosylglycinamide + 5,10-Methenyltetrahydrofolate + H2O <=> 5'-Phosphoribosyl-N-formylglycinamide + Tetrahydrofolate (R04326, EC 2.1.2.2). Catalysed by phosphoribosylglycinamide formyltransferase 1: Sbal678_1812.
  10-Formyltetrahydrofolate => Tetrahydrofolate. 10-Formyltetrahydrofolate + H2O <=> Formate + Tetrahydrofolate (R00944, EC 3.5.1.10). Catalysed by formyltetrahydrofolate deformylase: Sbal678_1512.
  10-Formyltetrahydrofolate => Tetrahydrofolate. L-Methionyl-tRNA + 10-Formyltetrahydrofolate <=> Tetrahydrofolate + N-Formylmethionyl-tRNA (R03940, EC 2.1.2.9). Catalysed by methionyl-tRNA formyltransferase: Sbal678_0030.
  10-Formyltetrahydrofolate <=> Tetrahydrofolate. 10-Formyltetrahydrofolate + 5'-Phosphoribosylglycinamide <=> Tetrahydrofolate + 5'-Phosphoribosyl-N-formylglycinamide (R04325, EC 2.1.2.2). Catalysed by phosphoribosylglycinamide formyltransferase 1: Sbal678_1812.
  10-Formyltetrahydrofolate <=> Tetrahydrofolate. 10-Formyltetrahydrofolate + 1-(5'-Phosphoribosyl)-5-amino-4-imidazolecarboxamide <=> Tetrahydrofolate + 1-(5'-Phosphoribosyl)-5-formamido-4-imidazolecarboxamide (R04560, EC 2.1.2.3). Catalysed by phosphoribosylaminoimidazolecarboxamide formyltransferase / IMP cyclohydrolase: Sbal678_4069.
  Folate => Tetrahydrofolate. Tetrahydrofolate + 2 NAD+ <=> Folate + 2 NADH + 2 H+ (R00937, EC 1.5.1.3). Catalysed by dihydrofolate reductase: Sbal678_1101.
  Folate => Tetrahydrofolate. Tetrahydrofolate + 2 NADP+ <=> Folate + 2 NADPH + 2 H+ (R00940, EC 1.5.1.3). Catalysed by dihydrofolate reductase: Sbal678_1101.
  Folate <=> Dihydrofolate. Dihydrofolate + NAD+ <=> Folate + NADH + H+ (R02235, EC 1.5.1.3). Catalysed by dihydrofolate reductase: Sbal678_1101.
  Folate <=> Dihydrofolate. Dihydrofolate + NADP+ <=> Folate + NADPH + H+ (R02236, EC 1.5.1.3). Catalysed by dihydrofolate reductase: Sbal678_1101.

## Modules complete in this genome
  Tetrahydrofolate biosynthesis, GTP => THF (M00126)
  C1-unit interconversion, prokaryotes (M00140)
  Betaine biosynthesis, choline => betaine (M00555)
  Glycine cleavage system (M00621)
